Organism: Escherichia coli
Category: Metabolic

Reactions among these elements
1. Dihydroxyacetone phosphate + Hydrogen Ion + NADPH => NADP + Glycerol 3-phosphate; catalyst: glycerol-3-phosphate dehydrogenase (aerobic) (gpsA)
2. Pentadecanoyl-CoA + Glycerol 3-phosphate => Coenzyme A + LysoPA(15:0/0:0); catalyst: Glycerol-3-phosphate acyltransferase, glycerol-3-phosphate acyltransferase (plsB)

Proteins
Glycerol-3-phosphate dehydrogenase [NAD(P)+] (gpsA, P0A6S7); Glycerol-3-phosphate acyltransferase (plsB, P0A7A7); 1-acyl-sn-glycerol-3-phosphate acyltransferase (plsC, P26647); Phosphatidate cytidylyltransferase (cdsA, P0ABG1); CDP-diacylglycerol--serine O-phosphatidyltransferase (pssA, P23830); Phosphatidylserine decarboxylase proenzyme (psd, P0A8K1); CDP-diacylglycerol--glycerol-3-phosphate 3-phosphatidyltransferase (pgsA, P0ABF8); Phosphatidylglycerophosphatase B (pgpB, P0A924); Phosphatidylglycerophosphatase A (pgpA, P18200); Cardiolipin synthase C (clsC, P75919)

Metabolites
Carbon dioxide; CDP-DG(15:0/22:1(13Z)); Coenzyme A; Cytidine monophosphate; Cytidine triphosphate; DG(15:0/22:1(13Z)/0:0); Dihydroxyacetone phosphate; Ethanolamine; Glycerol 3-phosphate; Hydrogen Ion; L-Serine; LysoPA(15:0/0:0); NADP; NADPH; PE(15:0/22:1(13Z)); Pentadecanoyl-CoA; PG(15:0/22:1(13Z)); PGP(15:0/22:1(13Z)); Phosphate; PS(15:0/22:1(13Z)); Pyrophosphate; Water

Summary
Phospholipids are membrane components in E. coli. The major phospholipids of E. coli are phosphatidylethanolamine, phosphatidylglycerol and cardiolipin. All phospholipids contain sn-glycerol-3-phosphate esterified with fatty acids at the sn-1 and sn-2 positions. The reaction starts from a glycerone phosphate (dihydroxyacetone phosphate) produced in glycolysis. The glycerone phosphate is transformed to a sn-glycerol 3-phosphate (glycerol 3 phosphate) by NADPH driven glycerol-3-phosphate dehydrogenase. Sn-glycerol 3-phosphate is transformed to a 1-acyl-sn-glycerol 3-phosphate(1-oleyl-2-lyso-phosphatidate , 1-palmitoylglycerol 3-phosphate , 1-stearoyl-sn-glycerol 3-phosphate). This can be achieve by a sn-glycerol-3-phosphate 1-0-acyltransferase that interacts either with a long-chain acyl-CoA or with an acyl-[acp]. The 1-acyl-sn-glycerol 3-phosphate is transformed into a 1,2-diacyl-sn-glycerol 3-phosphate through a 1-acylglycerol-3-phosphate O-acyltransferase. This compound is then converted into a CPD-diacylglycerol through a CTP (phosphatidate cytididyltransferase. CPD-diacylglycerol can be transformed either to a L-1-phosphatidylserine or a L-1-phosphatidylglycerol-phosphate through a phosphatidylserine synthase or a phosphatidylglycerophosphate synthase respectively. The L-1-phosphatidylserine transforms into L-1-phosphatidylethanolamine through a phosphatidylserine decarboxylase, o the other hand L-1-phosphatidylglycerol-phosphate gets transformed into a L-1-phosphatidyl-glycerol through a phosphatidylglycerophosphatase. These 2 products combines produce a cardiolipin and a ethanolamine. The L-1 phosphatidyl-glycerol can also interact with cardiolipin synthase resulting in a glycerol and a cardiolipin.

References
PMID 26443744

Pathway: Phospholipid Biosynthesis CL(15:0/22:1(13Z)/15:0/22:1(13Z)) (PW755451)